A KEGG organism pathway
Organism: Candidatus Pantoea carbekii (Prokaryotes > Bacteria > Enterobacteria > Pantoea)
Projected from a reference pathway through KEGG orthologs, so not all of it need apply to this organism.

## Reaction sequence 1
1. Sedoheptulose 7-phosphate <=> D-glycero-beta-D-manno-Heptose 7-phosphate (R05645, EC 5.3.1.28). Catalysed by D-sedoheptulose 7-phosphate isomerase: gmhA (HHS_08150).
2. D-glycero-beta-D-manno-Heptose 7-phosphate => D-glycero-beta-D-manno-Heptose 1,7-bisphosphate. ATP + D-glycero-beta-D-manno-Heptose 7-phosphate <=> ADP + D-glycero-beta-D-manno-Heptose 1,7-bisphosphate (R05646, EC 2.7.1.167). Catalysed by D-beta-D-heptose 7-phosphate kinase / D-beta-D-heptose 1-phosphate adenosyltransferase: rfaE (HHS_03060).
3. D-glycero-beta-D-manno-Heptose 1,7-bisphosphate => D-glycero-beta-D-manno-Heptose 1-phosphate. D-glycero-beta-D-manno-Heptose 1,7-bisphosphate + H2O <=> D-glycero-beta-D-manno-Heptose 1-phosphate + Orthophosphate (R05647, EC 3.1.3.82). Catalysed by D-glycero-D-manno-heptose 1,7-bisphosphate phosphatase: HHS_04300.
4. D-glycero-beta-D-manno-Heptose 1-phosphate => ADP-D-glycero-beta-D-manno-heptose. ATP + D-glycero-beta-D-manno-Heptose 1-phosphate <=> Diphosphate + ADP-D-glycero-beta-D-manno-heptose (R05644, EC 2.7.7.70). Catalysed by D-beta-D-heptose 7-phosphate kinase / D-beta-D-heptose 1-phosphate adenosyltransferase: rfaE.
5. ADP-D-glycero-beta-D-manno-heptose <=> ADP-L-glycero-beta-D-manno-heptose (R05176, EC 5.1.3.20). Catalysed by ADP-L-glycero-D-manno-heptose 6-epimerase: hldD (HHS_00950).

## Reaction sequence 2 (genes listed for only part of it)
1. D-Ribulose 5-phosphate <=> D-Arabinose 5-phosphate. D-Arabinose 5-phosphate <=> D-Ribulose 5-phosphate (R01530, EC 5.3.1.13). Catalysed by arabinose-5-phosphate isomerase: kdsD (HHS_03550).
2. D-Arabinose 5-phosphate => 3-Deoxy-D-manno-octulosonate 8-phosphate. 3-Deoxy-D-manno-octulosonate 8-phosphate + Orthophosphate <=> Phosphoenolpyruvate + D-Arabinose 5-phosphate + H2O (R03254, EC 2.5.1.55). Catalysed by 2-dehydro-3-deoxyphosphooctonate aldolase (KDO 8-P synthase): kdsA (HHS_05900).
3. 3-Deoxy-D-manno-octulosonate 8-phosphate => 3-Deoxy-D-manno-octulosonate. Reaction R03350. No gene is listed for this step.
4. 3-Deoxy-D-manno-octulosonate => CMP-3-deoxy-D-manno-octulosonate. CTP + 3-Deoxy-D-manno-octulosonate <=> Diphosphate + CMP-3-deoxy-D-manno-octulosonate (R03351, EC 2.7.7.38). Catalysed by 3-deoxy-manno-octulosonate cytidylyltransferase (CMP-KDO synthetase): kdsB (HHS_07140).

## Reaction sequence 3 (genes listed for only part of it)
1. Sedoheptulose 7-phosphate <=> D-glycero-alpha-D-manno-Heptose 7-phosphate (R09769, EC 5.3.1.28). Catalysed by D-sedoheptulose 7-phosphate isomerase: gmhA.
2. D-glycero-alpha-D-manno-Heptose 7-phosphate => D-glycero-alpha-D-manno-Heptose 1,7-bisphosphate. Reaction R09770. No gene is listed for this step.
3. D-glycero-alpha-D-manno-Heptose 1,7-bisphosphate => D-glycero-alpha-D-manno-Heptose 1-phosphate. D-glycero-alpha-D-manno-Heptose 1,7-bisphosphate + H2O <=> D-glycero-alpha-D-manno-Heptose 1-phosphate + Orthophosphate (R09771, EC 3.1.3.83). Catalysed by D-glycero-D-manno-heptose 1,7-bisphosphate phosphatase: HHS_04300.
4. D-glycero-alpha-D-manno-Heptose 1-phosphate => GDP-D-glycero-alpha-D-manno-heptose. Reaction R09772. No gene is listed for this step.

## Further reactions
- UDP-glucose => UDP-glucuronate. UDP-glucose + H2O + 2 NAD+ <=> UDP-glucuronate + 2 NADH + 2 H+ (R00286, EC 1.1.1.22). Catalysed by UDPglucose 6-dehydrogenase: udg (HHS_06140).
- D-Glucose 1-phosphate <=> UDP-glucose. UTP + D-Glucose 1-phosphate <=> Diphosphate + UDP-glucose (R00289, EC 2.7.7.9). Catalysed by UTP--glucose-1-phosphate uridylyltransferase: galU (HHS_06130).
- N-Acetyl-alpha-D-glucosamine 1-phosphate => UDP-N-acetyl-alpha-D-glucosamine. UTP + N-Acetyl-alpha-D-glucosamine 1-phosphate <=> Diphosphate + UDP-N-acetyl-alpha-D-glucosamine (R00416, EC 2.7.7.23). Catalysed by bifunctional UDP-N-acetylglucosamine pyrophosphorylase / glucosamine-1-phosphate N-acetyltransferase: glmU (HHS_00390).

Name of this pathway: O-Antigen nucleotide sugar biosynthesis - Candidatus Pantoea carbekii
KEGG pathway hhs00541
Class: Metabolism > Glycan biosynthesis and metabolism

## Modules complete in this genome
- ADP-LDmanHep biosynthesis, sedoheptulose-7P => ADP-LDmanHep (M00064)
